Glycerolipid metabolism in Campylobacter showae
Subsystem of 204.182 (emmamglass/ProbioticsAndWomensHealth), a genome-scale metabolic model of Campylobacter showae. It holds 5 reactions and 5 genes.
The model file names no subsystems; reactions are grouped by the subsystem or pathway that their identifiers have in BiGG, VMH, KEGG or MetaCyc, so a group may be only a fragment of its pathway.
Identifiers like mpz:Marpi_0366 are KEGG genes, often of other species, which seem to stand in for this genome's matching genes.

1. UDPglucose:1,2-diacylglycerol 3-D-glucosyltransferase, EC 2.4.1.157, 2.4.1.336
   1,2-Diacyl-sn-glycerol + UDP-glucose <-> Glcbeta1->3acyl2Gro + UDP  (cytosol)
   Genes: mpz:Marpi_0366

2. ATP:1,2-diacylglycerol 3-phosphotransferase, EC 2.7.1.107
   ATP + 1,2-Diacyl-sn-glycerol <-> ADP + H+ + 1,2-diacyl-sn-glycerol 3-phosphate  (cytosol)
   Genes: apr:Apre_0330 or crx:CRECT_0429

3. D-Glyceraldehyde:Nad+ Oxidoreductase, EC 1.2.1.3
   H2O + NAD + D-Glyceraldehyde -> NADH + 2 H+ + Glycerate  (cytosol)
   Genes: crx:CRECT_2215

4. Monoacylglycerol Acylhydrolase, EC 3.1.1.23, 3.1.1.79
   Glyceride + H2O <-> Glycerol + Carboxylic acid + H+  (cytosol)
   Genes: lbl:LBL_2198

5. ATP:glycerol 3-phosphotransferase, EC 2.7.1.30
   ATP + Glycerol <-> ADP + H+ + Glycerol-3-phosphate  (cytosol)

Genes: mpz:Marpi_0366, apr:Apre_0330, crx:CRECT_0429, crx:CRECT_2215, lbl:LBL_2198